One subsystem of Onthocola_B_stercoravium_corn_gapFilled_adapted (ParkinsonLab/Chicken_microbiome), a genome-scale metabolic model of an organism or community that the file does not name: 17 reactions and 6 genes.

reaction | equation | compartment | EC | gene rule | PMID
2-phospho-D-glycerate hydro-lyase (phosphoenolpyruvate-forming) | 2-Phospho-D-glycerate <=> H2O + Phosphoenolpyruvate | cytosol | 4.2.1.11 | k141_175_6010_7230 | -
ATP:pyruvate 2-O-phosphotransferase | H+ + ADP + Phosphoenolpyruvate => ATP + Pyruvate | cytosol | 2.7.1.40 | k141_41_3096_1699 | -
GTP:pyruvate 2-O-phosphotransferase | H+ + Phosphoenolpyruvate + GDP => Pyruvate + GTP | cytosol | 2.7.1.40 | k141_41_3096_1699 | -
CTP:pyruvate 2-O-phosphotransferase | H+ + Phosphoenolpyruvate + CDP => Pyruvate + CTP | cytosol | 2.7.1.40 | k141_41_3096_1699 | -
UTP:pyruvate 2-O-phosphotransferase | H+ + Phosphoenolpyruvate + UDP => Pyruvate + UTP | cytosol | 2.7.1.40 | k141_41_3096_1699 | -
ITP:pyruvate 2-O-phosphotransferase | H+ + Phosphoenolpyruvate + IDP => Pyruvate + ITP | cytosol | 2.7.1.40 | k141_41_3096_1699 | -
dATP:pyruvate 2-O-phosphotransferase | H+ + Phosphoenolpyruvate + dADP => Pyruvate + dATP | cytosol | 2.7.1.40 | k141_41_3096_1699 | -
dGTP:pyruvate 2-O-phosphotransferase | H+ + Phosphoenolpyruvate + dGDP => Pyruvate + dGTP | cytosol | 2.7.1.40 | k141_41_3096_1699 | -
NTP:pyruvate O2-phosphotransferase | H+ + Phosphoenolpyruvate + NDP => Pyruvate + NTP | cytosol | 2.7.1.40 | k141_41_3096_1699 | -
D-fructose-1,6-bisphosphate D-glyceraldehyde-3-phosphate-lyase (glycerone-phosphate-forming) | D-fructose-1,6-bisphosphate <=> Glyceraldehyde3-phosphate + Glycerone-phosphate | cytosol | 4.1.2.13, 4.1.2.7 | k141_220_1746_883 | -
Sedoheptulose 1,7-bisphosphate D-glyceraldehyde-3-phosphate-lyase | Sedoheptulose 1,7-bisphosphate <=> D-Erythrose4-phosphate + Glycerone-phosphate | cytosol | 4.1.2.13, 4.1.2.7 | k141_220_1746_883 | -
D-Fructose 1-phosphate D-glyceraldehyde-3-phosphate-lyase | D-fructose-1-phosphate <=> D-Glyceraldehyde + Glycerone-phosphate | cytosol | 4.1.2.13, 4.1.2.7 | k141_220_1746_883 | -
beta-D-fructose-1,6-bisphosphate D-glyceraldehyde-3-phosphate-lyase (glycerone-phosphate-forming) | 1,6-di-O-phosphonato-beta-D-fructofuranose <=> Glyceraldehyde3-phosphate + Glycerone-phosphate | cytosol | 4.1.2.13, 4.1.2.7 | k141_220_1746_883 | -
D-Glyceraldehyde-3-phosphate:NAD+ oxidoreductase(phosphorylating) | Phosphate + NAD + Glyceraldehyde3-phosphate <=> H+ + NADH + 1,3-Bisphospho-D-glycerate | cytosol | 1.2.1.12 | k141_144_12249_11311 | -
2,3-bisphospho-D-glycerate 2-phosphohydrolase | H2O + DPG => Phosphate + 2 H+ + 3-Phosphoglycerate | cytosol | 5.4.2.11, 3.1.3.13 | k141_251_910_218 | -
2-Phospho-D-glycerate 2,3-phosphomutase | 2-Phospho-D-glycerate <=> 3-Phosphoglycerate | cytosol | 5.4.2.12 | k141_251_910_218 or k141_46_2356_896 | -
3-Phospho-D-erythronate hydro-lyase | 3-Phospho-D-erythronate <=> H2O + Phosphoenol-4-deoxy-3-tetrulosonate | cytosol | 4.2.1.11 | k141_175_6010_7230 | -

Genes: k141_41_3096_1699, k141_175_6010_7230, k141_144_12249_11311, k141_220_1746_883, k141_251_910_218, k141_46_2356_896

Subsystem: glycolysis I (from glucose 6-phosphate)